Cardiolipin Biosynthesis CL(a-13:0/i-13:0/22:0/i-24:0) (PW587950)

Organism: Bos taurus
Category: Metabolic
Propagated by homology from PW386522

Description
Cardiolipin (CL) is an important component of the inner mitochondrial membrane where it constitutes about 20% of the total lipid composition. It is essential for the optimal function of numerous enzymes that are involved in mitochondrial energy metabolism (Wikipedia). Cardiolipin biosynthesis occurs mainly in the mitochondria, but there also exists an alternative synthesis route for CDP-diacylglycerol that takes place in the endoplasmic reticulum. This second route may supplement this pathway. All membrane-localized enzymes are coloured dark green in the image. First, dihydroxyacetone phosphate (or glycerone phosphate) from glycolysis is used by the cytosolic enzyme glycerol-3-phosphate dehydrogenase [NAD(+)] to synthesize sn-glycerol 3-phosphate. Second, the mitochondrial outer membrane enzyme glycerol-3-phosphate acyltransferase esterifies an acyl-group to the sn-1 position of sn-glycerol 3-phosphate to form 1-acyl-sn-glycerol 3-phosphate (lysophosphatidic acid or LPA). Third, the enzyme 1-acyl-sn-glycerol-3-phosphate acyltransferase converts LPA into phosphatidic acid (PA or 1,2-diacyl-sn-glycerol 3-phosphate) by esterifying an acyl-group to the sn-2 position of the glycerol backbone. PA is then transferred to the inner mitochondrial membrane to continue cardiolipin synthesis. Fourth, magnesium-dependent phosphatidate cytidylyltransferase catalyzes the conversion of PA into CDP-diacylglycerol. Fifth, CDP-diacylglycerol--glycerol-3-phosphate 3-phosphatidyltransferase synthesizes phosphatidylglycerophosphate (PGP). Sixth, phosphatidylglycerophosphatase and protein-tyrosine phosphatase dephosphorylates PGP to form phosphatidylglycerol (PG). Last, cardiolipin synthase catalyzes the synthesis of cardiolipin by transferring a phosphatidyl group from a second CDP-diacylglycerol to PG. It requires a divalent metal cation cofactor.

Proteins
Glycerol-3-phosphate dehydrogenase [NAD(+)], cytoplasmic (GPD1, Q5EA88); Glycerol-3-phosphate dehydrogenase [NAD(+)], cytoplasmic (GPD1, Q2HJE6); Phosphatidate cytidylyltransferase 2 (CDS2, A0JNC1); CDP-diacylglycerol--glycerol-3-phosphate 3-phosphatidyltransferase, mitochondrial (PGS1, Q2KJ28); Glycerol-3-phosphate acyltransferase; 1-Acyl-sn-glycerol-3-phosphate acyltransferase epsilon; Phosphatidylglycerophosphatase and protein-tyrosine phosphatase 1; Cardiolipin synthase

Genes in the diagram
GPAM, AGPAT4, PTPMT1, CRLS1

Metabolites
Anteisotridecanoyl-CoA; CDP-DG(a-13:0/i-13:0); Coenzyme A; Cytidine monophosphate; Cytidine triphosphate; Dihydroxyacetone phosphate; Glycerol 3-phosphate; Hydrogen Ion; Isotridecanoyl-CoA; LysoPA(a-13:0/0:0); NAD; NADH; PA(a-13:0/i-13:0); PG(16:0/16:0); PGP(a-13:0/i-13:0); Phosphate; Pyrophosphate; Water

Reactions among these elements
1. Dihydroxyacetone phosphate + NADH => Glycerol 3-phosphate + NAD; catalyst: Glycerol-3-phosphate dehydrogenase [NAD(+)], cytoplasmic (GPD1)
2. Anteisotridecanoyl-CoA + Glycerol 3-phosphate => Coenzyme A + LysoPA(a-13:0/0:0); catalyst: Glycerol-3-phosphate acyltransferase
3. LysoPA(a-13:0/0:0) + Isotridecanoyl-CoA => PA(a-13:0/i-13:0) + Coenzyme A; catalyst: 1-Acyl-sn-glycerol-3-phosphate acyltransferase epsilon
4. Cytidine triphosphate + PA(a-13:0/i-13:0) => Pyrophosphate + CDP-DG(a-13:0/i-13:0); catalyst: Phosphatidate cytidylyltransferase 2
5. CDP-DG(a-13:0/i-13:0) + Glycerol 3-phosphate => PGP(a-13:0/i-13:0) + Cytidine monophosphate; catalyst: CDP-diacylglycerol--glycerol-3-phosphate 3-phosphatidyltransferase, mitochondrial